One subsystem of SRR22360827_bin.14 (ParkinsonLab/Chicken_microbiome), a genome-scale metabolic model of an organism or community that the file does not name: 6 reactions and 1 gene.
The model file names no subsystems; reactions are grouped by the subsystem or pathway that their identifiers have in BiGG, VMH, KEGG or MetaCyc, so a group may be only a fragment of its pathway.

- NAD + trans-4-Hydroxy-L-proline => 2 H+ + NADH + 3-Hydroxy-L-1-pyrroline-5-carboxylate in the cytosol. trans-4-Hydroxy-L-proline:NAD+ 5-oxidoreductase (EC 1.5.1.2), encoded by k141_31648_1318_2109.
- NADP + trans-4-Hydroxy-L-proline => 2 H+ + NADPH + 3-Hydroxy-L-1-pyrroline-5-carboxylate in the cytosol. trans-4-Hydroxy-L-proline:NADP+ 5-oxidoreductase (EC 1.5.1.2), encoded by k141_31648_1318_2109.
- L-Glutamate5-semialdehyde => H+ + H2O + 1-Pyrroline-5-carboxylate in the cytosol. L-glutamate 5-semialdehyde dehydratase (spontaneous), no gene assigned.
- 2 H+ + NADH + 1-Pyrroline-5-carboxylate => NAD + L-Proline in the cytosol. L-Proline:NAD+ 5-oxidoreductase (EC 1.5.1.2), encoded by k141_31648_1318_2109.
- L-Proline + Ubiquinone-8 => H+ + 1-Pyrroline-5-carboxylate + Ubiquinol-8 in the cytosol. proline oxidase (EC 1.5.1.2), encoded by k141_31648_1318_2109.
- 2 H+ + NADPH + 1-Pyrroline-5-carboxylate => NADP + L-Proline in the cytosol. L-Proline:NADP+ 5-oxidoreductase (EC 1.5.1.2), encoded by k141_31648_1318_2109.

Subsystem: PWY-8187